Sulfur metabolism in Saccharomyces cerevisiae S288C
Subsystem of The Consensus Genome-Scale Metabolic Model of Yeast (hongzhonglu/digital_cell_course), a genome-scale metabolic model of Saccharomyces cerevisiae S288C. It holds 12 reactions and 11 genes.

reaction | equation | compartment | EC | gene rule | PMID
r_4326: thiosulfate:cyanide sulfurtranserase | hydrogen cyanide + thiosulfate <=> 2 H+ + sulphite + thiocyanate | mitochondrion | 2.8.1.1, 2.8.1.- | TUM1 [YOR251C] or RDL1 [YOR285W] or RDL2 [YOR286W] | -
r_4354: hypotaurine:NAD+ oxidoreductase | H2O + NAD + hypotaurine => H+ + NADH + taurine | cytoplasm | 1.8.1.3 | - | -
r_4432: FMNH2-dependent alkanesulfonate monooxygenase | FMNH2 + oxygen + 2-hydroxyethane-1-sulfonate => FMN + glycolaldehyde + 2 H+ + H2O + sulphite | cytoplasm | 1.14.14.5 | - | -
r_1027: sulfite reductase (NADPH2) | 4 H+ + 3 NADPH + sulphite => 3 H2O + hydrogen sulfide + 3 NADP(+) | cytoplasm | 1.8.1.2 | MET10 [YFR030W] and MET5 [YJR137C] | -
r_4481: Hydrogen sulfide oxidation | hydrogen sulfide + 2 oxygen => H+ + sulphate | cytoplasm | - | - | -
r_1026: sulfate adenylyltransferase (ADP) | ADP + H+ + sulphate => 5'-adenylyl sulfate + phosphate | cytoplasm | 2.7.7.5, 2.7.7.53 | APA1 [YCL050C] | 2556364
r_0154: adenylyl-sulfate kinase | 5'-adenylyl sulfate + ATP => 3'-phospho-5'-adenylyl sulfate + ADP + H+ | cytoplasm | 2.7.1.25 | MET14 [YKL001C] | 1654509
r_0883: phosphoadenylyl-sulfate reductase (thioredoxin) | 3'-phospho-5'-adenylyl sulfate + TRX1 => adenosine 3',5'-bismonophosphate + H+ + sulphite + TRX1 disulphide | cytoplasm | 1.8.4.8 | (TRX2 [YGR209C] and MET16 [YPR167C]) or (TRX1 [YLR043C] and MET16 [YPR167C]) | 2203779
r_0032: 3',5'-bisphosphate nucleotidase | adenosine 3',5'-bismonophosphate + H2O => AMP + phosphate | cytoplasm | 3.1.3.7 | MET22 [YOL064C] | 7809627
r_4703: 3-mercaptopyruvate sulfurtransferase | TRX1 + 3-mercaptopyruvate <=> hydrogen sulfide + pyruvate + TRX1 disulphide | cytoplasm | 2.8.1.2 | TUM1 [YOR251C] | -
r_4707: trithionate thiosulfohydrolase | H2O + trithionate <=> sulphate + thiosulfate | cytoplasm | 3.12.1.1 | - | -
r_4702: L-cysteine:2-oxoglutarate aminotransferase | 2-oxoglutarate + L-cysteine <=> L-glutamate + 3-mercaptopyruvate | cytoplasm | 2.6.1.1 | - | -

Genes: MET22, MET14, TRX2, MET16, TRX1, APA1, MET10, MET5, TUM1, RDL1, RDL2